# Amino Sugar and Nucleotide Sugar Metabolism I (SMP0429174)

Organism: Methylobacterium mesophilicum SR1.6/6
Category: Metabolite Pathway / Metabolic
Propagated by homology from SMP0000905

## Description
The synthesis of amino sugars and nucleotide sugars starts with the phosphorylation of N-Acetylmuramic acid (MurNac) through its transport from the periplasmic space to the cytoplasm. Once in the cytoplasm, MurNac and water undergo a reversible reaction through a N-acetylmuramic acid 6-phosphate etherase, producing a D-lactic acid and N-Acetyl-D-Glucosamine 6-phosphate. This latter compound can also be introduced into the cytoplasm through a phosphorylating PTS permase in the inner membrane that allows for the transport of N-Acetyl-D-glucosamine from the periplasmic space. N-Acetyl-D-Glucosamine 6-phosphate can also be obtained from chitin dependent reactions. Chitin is hydrated through a bifunctional chitinase to produce chitobiose. This in turn gets hydrated by a beta-hexosaminidase to produce N-acetyl-D-glucosamine. The latter undergoes an atp dependent phosphorylation leading to the production of N-Acetyl-D-Glucosamine 6-phosphate. N-Acetyl-D-Glucosamine 6-phosphate is then be deacetylated in order to produce Glucosamine 6-phosphate through a N-acetylglucosamine-6-phosphate deacetylase. This compound can either be isomerized or deaminated into Beta-D-fructofuranose 6-phosphate through a glucosamine-fructose-6-phosphate aminotransferase and a glucosamine-6-phosphate deaminase respectively. Glucosamine 6-phosphate undergoes a reversible reaction to glucosamine 1 phosphate through a phosphoglucosamine mutase. This compound is then acetylated through a bifunctional protein glmU to produce a N-Acetyl glucosamine 1-phosphate. N-Acetyl glucosamine 1-phosphate enters the nucleotide sugar synthesis by reacting with UTP and hydrogen ion through a bifunctional protein glmU releasing pyrophosphate and a Uridine diphosphate-N-acetylglucosamine.This compound can either be isomerized into a UDP-N-acetyl-D-mannosamine or undergo a reaction with phosphoenolpyruvic acid through UDP-N-acetylglucosamine 1-carboxyvinyltransferase releasing a phosphate and a UDP-N-Acetyl-alpha-D-glucosamine-enolpyruvate. UDP-N-acetyl-D-mannosamine undergoes a NAD dependent dehydrogenation through a UDP-N-acetyl-D-mannosamine dehydrogenase, releasing NADH, a hydrogen ion and a UDP-N-Acetyl-alpha-D-mannosaminuronate, This compound is then used in the production of enterobacterial common antigens. UDP-N-Acetyl-alpha-D-glucosamine-enolpyruvate is reduced through a NADPH dependent UDP-N-acetylenolpyruvoylglucosamine reductase, releasing a NADP and a UDP-N-acetyl-alpha-D-muramate. The latter is also involved in the D-glutamine and D-glutamate metabolism.